Tyrosine metabolism in Saccharomyces cerevisiae S288C
Subsystem of Model Exported from COBRA Toolbox (hongzhonglu/yeast_GEM_multi_omics_analysis), a genome-scale metabolic model of Saccharomyces cerevisiae S288C. It holds 10 reactions and 7 genes.

- H+ + indol-3-ylacetaldehyde + NADH -> NAD + tryptophol in the cytoplasm. aldehyde dehydrogenase (tryptophol, NAD), encoded by ADH5 [YBR145W] or SFA1 [YDL168W] or ADH1 [YOL086C].
- H+ + indol-3-ylacetaldehyde + NADH -> NAD + tryptophol in the cytoplasm. aldehyde dehydrogenase (tryptophol, NAD), encoded by ADH4 [YGL256W] or ADH3 [YMR083W].
- formaldehyde + glutathione + NAD -> H+ + NADH + S-formylglutathione in the cytoplasm. formaldehyde dehydrogenase, encoded by SFA1 [YDL168W].
- 3-(4-hydroxyphenyl)pyruvate + L-glutamate <-> 2-oxoglutarate + L-tyrosine in the cytoplasm. tyrosine transaminase, encoded by ARO8 [YGL202W].
- 3-(4-hydroxyphenyl)pyruvate + L-glutamate -> 2-oxoglutarate + L-tyrosine in the cytoplasm. tyrosine transaminase, encoded by AAT2 [YLR027C].
- H2O + O(4)-phospho-L-tyrosine -> L-tyrosine + phosphate in the cytoplasm. acid phosphatase / phosphotransferase, no gene assigned.
- 3-(4-hydroxyphenyl)pyruvate + oxygen -> CO2 + homogentisate in the cytoplasm. 4-Hydroxyphenylpyruvate:oxygen oxidoreductase (hydroxylating,decarboxylating), no gene assigned.
- oxygen + homogentisate -> H+ + 4-maleylacetoacetate in the cytoplasm. Homogentisate:oxygen 1,2-oxidoreductase (decyclizing), no gene assigned.
- 4-maleylacetoacetate -> 4-fumarylacetoacetate in the cytoplasm. 4-Maleylacetoacetate cis-trans-isomerase, no gene assigned.
- H2O + 4-fumarylacetoacetate -> fumarate + H+ + acetoacetate in the cytoplasm. 4-fumarylacetoacetate fumarylhydrolase, no gene assigned.